Arginine and proline metabolism in Pseudomonas aeruginosa UCBPP-PA14
Subsystem of Pseudomonas aeruginosa UCBPP-PA14 (sidrho/Capstone-modeling), a genome-scale metabolic model of Pseudomonas aeruginosa UCBPP-PA14. It holds 29 reactions and 27 genes.

- NADP + L-Proline <-> NADPH + 2 H+ + 1-Pyrroline-5-carboxylate in the default. Pyrroline-5-carboxylate reductase (EC 1.5.1.2), encoded by proC [PA14_05150]. *PY 06/11/14 Changed products from 1 H+ to 2 H+ to fix mass imbalance.
- H2O + FAD + L-Proline <-> L-Glutamate5-semialdehyde + FADH2 in the default. Proline dehydrogenase (EC 1.2.1.88), encoded by putA [PA14_54170]. *ASB 03/25/14 - KEGG uses NAD instead of FAD
- H2O + NAD + L-Glutamate5-semialdehyde -> NADH + L-Glutamate + 2 H+ in the default. PUTA3 (EC 1.2.1.88, 1.5.1.12), encoded by putA [PA14_54170].
- 2-Oxoglutarate + Putrescine <-> L-Glutamate + 4-Aminobutanal in the default. Putrescine Transaminase (EC 2.6.1.29, 2.6.1.82), encoded by spuC [PA14_03900].
- 2-Oxoglutarate + N-Acetylornithine <-> L-Glutamate + 2-Acetamido-5-oxopentanoate in the default. Acetylornithine transaminase (EC 2.6.1.11), encoded by aruC [PA14_52720].
- 2-Oxoglutarate + Ornithine <-> L-Glutamate + L-Glutamate5-semialdehyde in the default. ornithine transaminase (EC 2.6.1.13), encoded by aruC [PA14_52720].
- H2O + N-Succinyl-L-glutamate <-> L-Glutamate + Succinate in the default. Succinylglutamate desuccinylase (EC 3.5.1.96), encoded by aruE [PA14_52630].
- L-Glutamate + N-Acetylornithine <-> Ornithine + N-Acetyl-L-glutamate in the default. ornithine transacetylase (EC 2.3.1.35), encoded by argJ [PA14_57210].
- Ornithine + Carbamoylphosphate -> Phosphate + 2 H+ + Citrulline in the default. ornithine carbamoyltransferase (EC 2.1.3.3), encoded by argF [PA14_18610] or arcB [PA14_68340].
- ATP + L-Aspartate + Citrulline <-> PPi + AMP + L-Argininosuccinate + H+ in the default. argininosuccinate synthase (EC 6.3.4.5), encoded by argG [PA14_18740].
- L-Argininosuccinate <-> L-Arginine + Fumarate in the default. argininosuccinate lyase (EC 4.3.2.1), encoded by argH [PA14_69500].
- H2O + L-Arginine -> Ornithine + Urea in the default. arginase (EC 3.5.3.1), encoded by gbuA [PA14_46070] or speB1 [PA14_03770] or hutG [PA14_23170].
- H2O + L-Arginine -> NH3 + Citrulline in the default. arginine deiminase (EC 3.5.3.6), encoded by arcA [PA14_68330].
- L-Arginine + Succinyl-CoA -> CoA + H+ + N2-Succinyl-L-arginine in the default. Arginine succinyltransferase (EC 2.3.1.109), encoded by aruG [PA14_52690] and aruF [PA14_52700]. *JAB 01/16/15 - virulence related aru operon in PA14
- 2 H2O + 2 H+ + N2-Succinyl-L-arginine -> CO2 + 2 NH3 + N2-Succinyl-L-ornithine in the default. succinylarginine dihydrolase (EC 3.5.3.-), encoded by aruB [PA14_52660]. *JAB 01/16/15 - virulence related aru operon in PA14
- 2-Oxoglutarate + N2-Succinyl-L-ornithine <-> L-Glutamate + N-Succinyl-L-glutamate 5-semialdehyde in the default. Succinylornithine transaminase (EC 2.6.1.-, 2.6.1.81), encoded by aruC [PA14_52720]. *JAB 01/16/15 - virulence related aru operon in PA14
- H2O + NAD + L-Glutamate <-> NADH + NH3 + 2-Oxoglutarate + H+ in the default. L-Glutamate:NAD+ oxidoreductase (deaminating) (EC 1.4.1.2), encoded by gdhB [PA14_24445].
- H2O + NAD + N-Succinyl-L-glutamate 5-semialdehyde -> NADH + 2 H+ + N-Succinyl-L-glutamate in the default. Succinylglutamic semialdehyde dehydrogenase (EC 1.2.1.-, 1.2.1.71), encoded by aruG [PA14_52690]. *JAB 01/16/15 - virulence related aru operon in PA14
- ATP + H+ + N-Acetyl-L-glutamate <-> ADP + n-acetylglutamyl-phosphate in the default. Acetylglutamate kinase (EC 2.7.2.8), encoded by argB [PA14_70280].
- H2O + 2-Acetamido-5-oxopentanoate <-> Acetate + L-Glutamate5-semialdehyde in the default. N-acetylornithine deacetylase, encoded by argE [PA14_68770]. *ASB 03/25/14 - tentative subsystem assignment
- H2O + NAD + 4-Aminobutanal -> NADH + 2 H+ + GABA in the default. Aminobutyraldehyde dehydrogenase (EC 1.2.1.19, 1.2.1.3), encoded by aldH [PA14_02680] or aldH [PA14_70140]. *JAB 06/25/14 - cofactor usage matches MetaCyc
- 2 H2O + NAD + 1-Pyrroline <-> NADH + 2 H+ + GABA in the default. 1-pyrroline dehydrogenase (EC 1.2.1.19), encoded by betB [PA14_70950]. *ASB 03/28/14 - tentative subsystem assignment
- H2O + FAD + Spermidine <-> 4-Aminobutanal + 1,3-Propanediamine + FADH2 in the default. Spermidine dehydrogenase (EC 1.5.99.6), encoded by PA14_16360. *ASB 03/24/14 - tentative subsystem assignment
- 4-Aminobutanal <-> H2O + 1-Pyrroline in the default. 4-aminobutanoate cyclization reaction (EC 2.6.1.82), no gene assigned. *PY 06/11/2014 Added H+ to products to fix mass imbalance.
- H2O + Agmatine -> Urea + Putrescine in the default. Agmatinase (EC 3.5.3.11), encoded by speB1 [PA14_03770] or gbuA [PA14_46070].
- H2O + Agmatine -> NH3 + N-Carbamoylputrescine in the default. agmatine deiminase (EC 3.5.3.12), encoded by aguA [PA14_03810].
- H2O + 2 H+ + N-Carbamoylputrescine -> CO2 + NH3 + Putrescine in the default. N-Carbamoylputrescine amidohydrolase (EC 3.5.1.53), encoded by aguB [PA14_03830] or PA14_48470. *JAB 12/3/2014 - added PA14 gene dupe
- H2O + 4-Guanidinobutanoate -> Urea + GABA in the default. GUDBUTNAH (EC 3.5.3.7), encoded by gbuA [PA14_46070].
- ATP + CO2 + NH3 <-> ADP + H+ + Carbamoylphosphate in the default. Carbamate kinase (EC 2.7.2.2), encoded by arcC [PA14_68350].

Genes: aldH, proC, putA, PA14_16360, betB, speB1, gbuA, hutG, argF, arcB, aguA, aguB, PA14_48470, spuC, aruC, aruE, argG, argJ, arcA, arcC, argE, argH, argB, aruG, aruF, aruB, gdhB